Plant polysaccharide degradation in Enterobacter cloacae subsp cloacae ATCC 13047
Subsystem of AGORA2 Enterobacter cloacae subsp cloacae ATCC 13047, a genome-scale metabolic model of Enterobacter cloacae subsp cloacae ATCC 13047, version 2.01. It holds 9 reactions and 11 genes.

1. UDP-apiose:apigenin 7-O-beta-D-glucoside 2-O-beta-D-apiofuranosyltransferase (ABGAFT)
   Apigenin 7-O-beta-D-glucoside + UDP-apiose <=> Apigenin 7-O-[beta-D-apiosyl-(1->2)-beta-D-glucoside] + proton + UDP  (cytosol)
   Genes: ECL_01163

2. arabinotriose arabinosidase, periplasmatic (ARABASE3epp)
   Arabinotriose + 2 Water => 3 L-arabinose  (periplasm)

3. ATP:L-arabinose 1-phosphotransferase (ARABPT)
   L-arabinose + ATP <=> ADP + beta-L-Arabinose 1-phosphate  (cytosol)
   Genes: ECL_05072 or YP_003615543.1

4. 4-(4-Deoxy-alpha-D-gluc-4-enuronosyl)-D-galacturonate lyase (DOAGEGL)
   4-(4-Deoxy-alpha-D-gluc-4-enuronosyl)-D-galacturonate <=> 2 4-Deoxy-L-threo-5-hexosulose uronate  (cytosol)
   Genes: YP_003614659.1

5. a-galactosidase (melibiose) (GALS3), EC 3.2.1.22
   Water + Melibiose => D-Galactose + D-glucose  (cytosol)
   Genes: ECL_05078 or YP_003615549.1

6. a-galactosidase (stachyose) (STYSGH), EC 3.2.1.22
   Water + Stachyose <=> D-Galactose + Raffinose  (cytosol)
   Genes: ECL_05078 or YP_003615549.1

7. Raffinose galactohydrolase (RAFGH), EC 3.2.1.22
   Water + Raffinose => D-Galactose + Sucrose  (cytosol)
   Genes: ECL_05078 or YP_003615549.1

8. sucrose hydrolyzing enzyme (SUCR), EC 3.2.1.26
   Water + Sucrose => D-Fructose + D-glucose  (cytosol)
   Genes: YP_003613485.1 or ECL_03000

9. Vicianin hydrolase (VCNH)
   Benzaldehyde cyanohydrin + Vicianose <=> Water + (R)-Vicianin  (cytosol)
   Genes: ECL_00020 or YP_003610537.1 or ECL_03868

Genes: ECL_01163, ECL_05072, YP_003615543.1, YP_003614659.1, ECL_05078, YP_003615549.1, YP_003613485.1, ECL_03000, ECL_00020, YP_003610537.1, ECL_03868